One subsystem of KBase model GCF_000252445.1, a genome-scale metabolic model of Deinococcus gobiensis I-0: 4 reactions and 7 genes.
The model file names no subsystems; reactions are grouped by the subsystem or pathway that their identifiers have in BiGG, VMH, KEGG or MetaCyc, so a group may be only a fragment of its pathway.

reaction | equation | compartment | EC | gene rule | PMID
3-Oxopropanoate:NAD+ oxidoreductase (decarboxylating, CoA-acetylating) | NAD + CoA + 3-Oxopropanoate ⇌ NADH + CO2 + Acetyl-CoA | cytosol | 1.2.1.18, 1.2.1.27 | DGO_RS02920 | -
3-Hydroxypropionyl-CoA hydro-lyase | 3-Hydroxypropanoyl-CoA ⇌ H2O + Acrylyl-CoA | cytosol | 4.2.1.116, 4.2.1.17 | DGO_RS00880 and DGO_RS12540 and DGO_RS08505 and DGO_RS01905 | -
L-aspartate 1-carboxy-lyase (beta-alanine-forming) | L-Aspartate + H+ → CO2 + beta-Alanine | cytosol | 4.1.1.11, 4.1.1.15 | DGO_RS05085 | -
(R)-Pantoate:beta-alanine ligase (AMP-forming) | ATP + beta-Alanine + Pantoate → PPi + AMP + 2 H+ + PAN | cytosol | 6.3.2.1 | DGO_RS07630 | -

Genes: DGO_RS02920, DGO_RS00880, DGO_RS12540, DGO_RS08505, DGO_RS01905, DGO_RS05085, DGO_RS07630

Subsystem: beta-Alanine metabolism